Pathway: Nitrogen cycle - Aquimarina sp. AD10
KEGG pathway aqd01310
Organism: Aquimarina sp. AD10 (Prokaryotes > Bacteria > Bacteroidota > Aquimarina)
Genes are placed on KEGG's reference pathway by orthology. The organism may not use every step.
Only part of this genome's gene assignments is listed here.
Class: Pathway map

Dissimilatory nitrate reduction, nitrate => ammonia (module M00530, complete in this genome)
Step 1: Nitrate => Nitrite. Reaction R00798 or R09497 or R03071.
Step 2: Nitrite => Ammonia. Ammonia + 3 NAD+ + 2 H2O <=> Nitrite + 3 NADH + 3 H+ (R00787, EC 1.7.1.15). Catalysed by nitrite reductase (NADH) small subunit: nirD (D1816_00165). Alternatively: Ammonia + 2 H2O + 6 Ferricytochrome c <=> Nitrite + 6 Ferrocytochrome c + 6 H+ (R05712, EC 1.7.2.2). Catalysed by cytochrome c nitrite reductase small subunit: nrfH (D1816_22605).

Modules complete in this genome
- Dissimilatory nitrate reduction, nitrate => ammonia (M00530)
